Cell Wall/Membrane/Envelope Metabolism in an organism or community that the file does not name
Subsystem of SRR9219873.asm1 (Gibbons-Lab/2021_microbiome_course_data), a genome-scale metabolic model of an organism or community that the file does not name. It holds 3 reactions and 3 genes.
The model file names no subsystems; reactions are grouped by the subsystem or pathway that their identifiers have in BiGG, VMH, KEGG or MetaCyc, so a group may be only a fragment of its pathway.

1. Myo-inositol 1-phosphatase (MI1PP_1)
   H2O + 1D-myo-Inositol 1-phosphate → Myo-Inositol + Phosphate  (cytosol)
   Genes: k141_116_271

2. UDP-N-acetylglucosamine diphosphorylase (UAGDP_1)
   N-Acetyl-D-glucosamine 1-phosphate + UTP + H+ → Diphosphate + UDP-N-acetyl-D-glucosamine  (cytosol)
   Genes: k141_94_26

3. UDP-N-acetylglucosamine 1-carboxyvinyltransferase (UAGCVT_1)
   Phosphoenolpyruvate + UDP-N-acetyl-D-glucosamine → Phosphate + UDP-N-acetyl-3-O-(1-carboxyvinyl)-D-glucosamine  (cytosol)
   Genes: k141_109_79